Beta-alanine metabolism in Sarcina nov ERR2221238
Subsystem of AGORA2 Sarcina nov ERR2221238, a genome-scale metabolic model of Sarcina nov ERR2221238, version 2.01. It holds 4 reactions and 2 genes.

1. Aminobutyraldehyde Dehydrogenase, EC 1.2.1.-, 1.2.1.19, 1.2.1.3
   4-Aminobutanal + Water + Nicotinamide adenine dinucleotide → 4-Aminobutanoate + 2 proton + Nicotinamide adenine dinucleotide - reduced  (cytosol)
   Genes: ERR2221238.contigs.RAST.CDS.1082

2. 4-Aminobutyraldehyde:nad[c]+ oxidoreductase, EC 1.2.1.3
   4-Aminobutanal + Water + Nicotinamide adenine dinucleotide phosphate ⇌ 4-Aminobutanoate + 2 proton + Nicotinamide adenine dinucleotide phosphate - reduced  (cytosol)
   Genes: ERR2221238.contigs.RAST.CDS.1082

3. Aspartate 1-Decarboxylase, EC 4.1.1.11, 4.1.1.15
   L-aspartate + proton → beta-alanine + Carbon dioxide  (cytosol)
   Genes: ERR2221238.contigs.RAST.CDS.152

4. Beta-Aminopropion Aldehyde:NAD+ Oxidoreductase
   beta-Aminopropion aldehyde + Water + Nicotinamide adenine dinucleotide → beta-alanine + 2 proton + Nicotinamide adenine dinucleotide - reduced  (cytosol)
   Genes: ERR2221238.contigs.RAST.CDS.1082

Genes: ERR2221238.contigs.RAST.CDS.1082, ERR2221238.contigs.RAST.CDS.152